Fatty acid degradation in Legionella pneumophila (strain Paris)
Subsystem of Path2Models BMID000000140605, a genome-scale metabolic model of Legionella pneumophila (strain Paris). It holds 38 reactions and 17 genes.
The model assigns no subsystems; reactions are grouped by the KEGG pathway of their KEGG reaction, so a group may be only a fragment of its pathway. Arrows are two-way because the pipeline did not curate directions.

1. Palmitoyl-CoA:oxygen 2-oxidoreductase (MNXR54966_i), EC 1.3.3.6, 1.3.8.7, 1.3.8.8, 1.3.8.9, 1.3.99.-, 1.3.99.13, 1.3.99.3
   H(+) + palmitoyl-CoA + FAD ⇌ H(+) + FADH2 + (E)-hexadec-2-enoyl-CoA  (intracellular)
   Genes: lpp1691

2. (S)-3-Hydroxyhexadecanoyl-CoA hydro-lyase (MNXR1871_i), EC 4.2.1.17, 4.2.1.74
   H2O + (E)-hexadec-2-enoyl-CoA ⇌ (S)-3-hydroxypalmitoyl-CoA  (intracellular)
   Genes: lpp1554

3. (S)-3-Hydroxyhexadecanoyl-CoA:NAD+ oxidoreductase (MNXR2906_i), EC 1.1.1.211, 1.1.1.35
   H(+) + NADH(2-) + 3-oxopalmitoyl-CoA(4-) ⇌ NAD(+) + (S)-3-hydroxypalmitoyl-CoA  (intracellular)
   Genes: lpp1306 or lpp1554

4. (S)-3-Hydroxybutanoyl-CoA:NAD+ oxidoreductase (MNXR2899_i), EC 1.1.1.157, 1.1.1.211, 1.1.1.35
   H(+) + NADH(2-) + acetoacetyl-CoA(4-) ⇌ (S)-3-hydroxybutanoyl-CoA(4-) + NAD(+)  (intracellular)
   Genes: lpp1306 or lpp1554 or lpp1923

5. (S)-3-Hydroxybutanoyl-CoA hydro-lyase (MNXR1863_i), EC 4.2.1.-, 4.2.1.116, 4.2.1.17, 4.2.1.55
   H2O + crotonoyl-CoA(4-) ⇌ (S)-3-hydroxybutanoyl-CoA(4-)  (intracellular)
   Genes: lpp1554 or lpp0932

6. (S)-3-Hydroxybutanoyl-CoA 3-epimerase (MNXR6494_i), EC 5.1.2.3
   (R)-3-hydroxybutanoyl-CoA(4-) ⇌ (S)-3-hydroxybutanoyl-CoA(4-)  (intracellular)
   Genes: lpp1554

7. (S)-hydroxyhexanoyl-CoA:NAD+ oxidoreductase (MNXR2901_i), EC 1.1.1.211, 1.1.1.35
   H(+) + NADH(2-) + 3-oxohexanoyl-CoA ⇌ (S)-3-hydroxyhexanoyl-CoA + NAD(+)  (intracellular)
   Genes: lpp1306 or lpp1554

8. (S)-Hydroxyhexanoyl-CoA hydro-lyase (MNXR1866_i), EC 4.2.1.-, 4.2.1.17, 4.2.1.74
   H2O + trans-hex-2-enoyl-CoA ⇌ (S)-3-hydroxyhexanoyl-CoA  (intracellular)
   Genes: lpp1554

9. (S)-hydroxyoctanoyl-CoA:NAD+ oxidoreductase (MNXR2902_i), EC 1.1.1.211, 1.1.1.35
   H(+) + NADH(2-) + 3-oxooctanoyl-CoA ⇌ (S)-3-hydroxyoctanoyl-CoA + NAD(+)  (intracellular)
   Genes: lpp1306 or lpp1554

10. (S)-Hydroxyoctanoyl-CoA hydro-lyase (MNXR1867_i), EC 4.2.1.17, 4.2.1.74
   H2O + trans-oct-2-enoyl-CoA ⇌ (S)-3-hydroxyoctanoyl-CoA  (intracellular)
   Genes: lpp1554

11. (S)-hydroxydecanoyl-CoA:NAD+ oxidoreductase (MNXR2903_i), EC 1.1.1.211, 1.1.1.35
   H(+) + NADH(2-) + 3-oxodecanoyl-CoA ⇌ (S)-3-hydroxydecanoyl-CoA + NAD(+)  (intracellular)
   Genes: lpp1306 or lpp1554

12. (S)-Hydroxydecanoyl-CoA hydro-lyase (MNXR1868_i), EC 4.2.1.17, 4.2.1.74
   H2O + trans-dec-2-enoyl-CoA ⇌ (S)-3-hydroxydecanoyl-CoA  (intracellular)
   Genes: lpp1554

13. (S)-3-hydroxydodecanoyl-CoA:NAD+ oxidoreductase (MNXR2904_i), EC 1.1.1.211, 1.1.1.35
   H(+) + NADH(2-) + 3-oxolauroyl-CoA ⇌ (S)-3-hydroxylauroyl-CoA + NAD(+)  (intracellular)
   Genes: lpp1306 or lpp1554

14. (S)-3-Hydroxydodecanoyl-CoA hydro-lyase (MNXR1869_i), EC 4.2.1.17, 4.2.1.74
   H2O + trans-dodec-2-enoyl-CoA(4-) ⇌ (S)-3-hydroxylauroyl-CoA  (intracellular)
   Genes: lpp1554

15. primary_alcohol:NAD+ oxidoreductase (MNXR5765_i), EC 1.1.1.1, 1.1.1.71
   H(+) + NADH(2-) + aldehyde ⇌ NAD(+) + a primary alcohol  (intracellular)
   Genes: lpp2558

16. Alkane,reduced-rubredoxin:oxygen 1-oxidoreductase (MNXR59350_i), EC 1.14.15.3
   A + dioxygen + a reduced rubredoxin ⇌ H2O + an oxidized rubredoxin + a primary alcohol  (intracellular)
   Genes: lpp3068

17. Fatty acid,reduced rubredoxin:oxygen oxidoreductase (omega-hydroxylating) (MNXR59243_i), EC 1.14.15.3
   H2O + an oxidized rubredoxin + omega-hydroxy fatty acid ⇌ dioxygen + a reduced rubredoxin + fatty acid anion  (intracellular)
   Genes: lpp3068

18. Aldehyde:NAD+ oxidoreductase (MNXR5569_i), EC 1.2.1.3, 1.2.1.5
   H2O + aldehyde + NAD(+) ⇌ 2 H(+) + NADH(2-) + fatty acid anion  (intracellular)
   Genes: lpp1305

19. Fatty acid,reduced-flavoprotein:oxygen oxidoreductase (omega-hydroxylating) (MNXR59244_i), EC 1.14.15.3
   H2O + an oxidized flavoprotein + omega-hydroxy fatty acid ⇌ a reduced flavoprotein + dioxygen + fatty acid anion  (intracellular)
   Genes: lpp3068

20. (S)-3-Hydroxytetradecanoyl-CoA:NAD+ oxidoreductase (MNXR2905_i), EC 1.1.1.211, 1.1.1.35
   H(+) + NADH(2-) + 3-oxotetradecanoyl-CoA ⇌ (S)-3-hydroxytetradecanoyl-CoA + NAD(+)  (intracellular)
   Genes: lpp1306 or lpp1554

21. (S)-3-Hydroxytetradecanoyl-CoA hydro-lyase (MNXR1870_i), EC 4.2.1.17, 4.2.1.74
   H2O + trans-tetradec-2-enoyl-CoA ⇌ (S)-3-hydroxytetradecanoyl-CoA  (intracellular)
   Genes: lpp1554

22. Decanoyl-CoA:(acceptor) 2,3-oxidoreductase (MNXR54963_i), EC 1.3.3.6, 1.3.8.7, 1.3.8.8, 1.3.99.-, 1.3.99.13, 1.3.99.3
   H(+) + FADH2 + trans-dec-2-enoyl-CoA ⇌ H(+) + decanoyl-CoA + FAD  (intracellular)
   Genes: lpp1691

23. Decanoyl-CoA:acetyl-CoA C-acyltransferase (MNXR346_i), EC 2.3.1.155, 2.3.1.16, 2.3.1.9
   CoA + 3-oxolauroyl-CoA ⇌ acetyl-CoA(4-) + decanoyl-CoA  (intracellular)
   Genes: lpp1307

24. butanoyl-CoA:acetyl-CoA C-butanoyltransferase (MNXR343_i), EC 2.3.1.155, 2.3.1.16, 2.3.1.9
   CoA + 3-oxohexanoyl-CoA ⇌ acetyl-CoA(4-) + butanoyl-CoA  (intracellular)
   Genes: lpp1555 or lpp1788 or lpp1307

25. Hexanoyl-CoA:acetyl-CoA C-acyltransferase (MNXR344_i), EC 2.3.1.155, 2.3.1.16, 2.3.1.9
   CoA + 3-oxooctanoyl-CoA ⇌ acetyl-CoA(4-) + hexanoyl-CoA  (intracellular)
   Genes: lpp1307

26. Octanoyl-CoA:acetyl-CoA C-acyltransferase (MNXR345_i), EC 2.3.1.155, 2.3.1.16, 2.3.1.9
   CoA + 3-oxodecanoyl-CoA ⇌ acetyl-CoA(4-) + octanoyl-CoA(4-)  (intracellular)
   Genes: lpp1307

27. Lauroyl-CoA:acetyl-CoA C-acyltransferase (MNXR347_i), EC 2.3.1.155, 2.3.1.16, 2.3.1.9
   CoA + 3-oxotetradecanoyl-CoA ⇌ acetyl-CoA(4-) + lauroyl-CoA(4-)  (intracellular)
   Genes: lpp1307

28. myristoyl-CoA:acetylCoA C-myristoyltransferase (MNXR348_i), EC 2.3.1.155, 2.3.1.16, 2.3.1.9
   CoA + 3-oxopalmitoyl-CoA(4-) ⇌ acetyl-CoA(4-) + myristoyl-CoA(4-)  (intracellular)
   Genes: lpp1307

29. Acetyl-CoA:acetyl-CoA C-acetyltransferase (MNXR341_i), EC 2.3.1.16, 2.3.1.9
   CoA + acetoacetyl-CoA(4-) ⇌ 2 acetyl-CoA(4-)  (intracellular)
   Genes: lpp1555 or lpp1788

30. Tetradecanoyl-CoA:(acceptor) 2,3-oxidoreductase (MNXR54965_i), EC 1.3.3.6, 1.3.8.7, 1.3.8.8, 1.3.8.9, 1.3.99.-, 1.3.99.13, 1.3.99.3
   H(+) + myristoyl-CoA(4-) + FAD ⇌ H(+) + FADH2 + trans-tetradec-2-enoyl-CoA  (intracellular)
   Genes: lpp1691

31. Lauroyl-CoA:(acceptor) 2,3-oxidoreductase (MNXR54964_i), EC 1.3.3.6, 1.3.8.7, 1.3.8.8, 1.3.99.-, 1.3.99.13, 1.3.99.3
   H(+) + lauroyl-CoA(4-) + FAD ⇌ H(+) + FADH2 + trans-dodec-2-enoyl-CoA(4-)  (intracellular)
   Genes: lpp1691

32. Octanoyl-CoA:oxygen 2-oxidoreductase (MNXR54962_i), EC 1.3.3.6, 1.3.8.7, 1.3.8.8, 1.3.99.-, 1.3.99.13, 1.3.99.3
   H(+) + octanoyl-CoA(4-) + FAD ⇌ H(+) + FADH2 + trans-oct-2-enoyl-CoA  (intracellular)
   Genes: lpp1691

33. Hexanoyl-CoA:(acceptor) 2,3-oxidoreductase (MNXR54961_i), EC 1.3.3.6, 1.3.8.1, 1.3.8.7, 1.3.8.8, 1.3.99.-, 1.3.99.13, 1.3.99.2, 1.3.99.3
   H(+) + FADH2 + trans-hex-2-enoyl-CoA ⇌ H(+) + hexanoyl-CoA + FAD  (intracellular)
   Genes: lpp1691 or lpp0931

34. Butanoyl-CoA:oxygen 2-oxidoreductase (MNXR54960_i), EC 1.3.3.6, 1.3.8.1, 1.3.8.7, 1.3.99.-, 1.3.99.2, 1.3.99.3
   H(+) + crotonoyl-CoA(4-) + FADH2 ⇌ H(+) + butanoyl-CoA + FAD  (intracellular)
   Genes: lpp1691 or lpp0931

35. Long-chain-fatty-acid:[acyl-carrier-protein] ligase (AMP-forming) (MNXR59248_i), EC 6.2.1.20
   ATP + oleate + holo-[acyl-carrier protein] ⇌ diphosphate(3-) + AMP + acyl-[acyl-carrier protein]  (intracellular)
   Genes: lpp0647

36. Palmitate:CoA ligase (AMP-forming) (MNXR2003_i), EC 6.2.1.12, 6.2.1.3
   diphosphate(3-) + AMP + palmitoyl-CoA ⇌ palmitate + CoA + ATP  (intracellular)
   Genes: lpp1128 or lpp1511 or lpp2182

37. cis,cis-3,6-Dodecadienoyl-CoA delta3-cis-delta2-trans-isomerase (MNXR41664_i), EC 5.3.3.8
   trans,cis-Lauro-2,6-dienoyl-CoA ⇌ cis,cis-3,6-Dodecadienoyl-CoA  (intracellular)
   Genes: lpp1554

38. Glutaryl-CoA:(acceptor) 2,3-oxidoreductase (decarboxylating) (MNXR55598_i), EC 1.3.8.6, 1.3.99.7
   H(+) + CO(2) + crotonoyl-CoA(4-) + FADH2 ⇌ 2 H(+) + glutaryl-CoA(5-) + FAD  (intracellular)
   Genes: lpp2632